Glycolysis / Gluconeogenesis in Helicobacter pylori PeCan4
Subsystem of 765963.4 (emmamglass/Bacterial_Pathogens_GENRE_Database), a genome-scale metabolic model of Helicobacter pylori PeCan4. It holds 16 reactions and 21 genes.
The model file names no subsystems; reactions are grouped by the subsystem or pathway that their identifiers have in BiGG, VMH, KEGG or MetaCyc, so a group may be only a fragment of its pathway.
Gene identifiers with a prefix, such as lok:Loa_02491, appear to be sequence matches in KEGG and can belong to other species.

- ATP + CoA + Acetate → Acetyl-CoA + PPi + AMP + H+ in the cytosol. Acetyl-Coa Synthetase (EC 6.2.1.1), encoded by lok:Loa_02491 or hpc:HPPC_02025.
- 2 Oxidizedferredoxin + CoA + Pyruvate ⇌ 2 Reducedferredoxin + CO2 + Acetyl-CoA + H+ in the cytosol. pyruvate synthase (EC 1.2.7.-, 1.2.7.1), encoded by hpj:jhp_1035 or hpc:HPPC_02925 or hpc:HPPC_05390 or hpc:HPPC_05400 or hhp:HPSH112_04070 or hpc:HPPC_05395.
- ALPHA-D-GLUCOSE + ATP ⇌ 6-O-phosphonato-alpha-D-glucopyranose + ADP + H+ in the cytosol. ATP:alpha-D-glucose 6-phosphotransferase (EC 2.7.1.1, 2.7.1.2), encoded by hpc:HPPC_05355.
- 6-O-phosphonato-alpha-D-glucopyranose ⇌ 6-O-phosphonato-beta-D-fructofuranose in the cytosol. RXN-6182 (EC 5.3.1.9), encoded by hpc:HPPC_05680.
- 1,6-di-O-phosphonato-beta-D-fructofuranose + H2O ⇌ 6-O-phosphonato-beta-D-fructofuranose + Phosphate in the cytosol. D-fructose 1,6-diphosphatase (EC 3.1.3.11), encoded by hpc:HPPC_07615.
- beta-D-Glucose + ATP ⇌ beta-D-Glucose 6-phosphate + ADP + H+ in the cytosol. Glucokinase (EC 2.7.1.1, 2.7.1.2), encoded by hpc:HPPC_05355.
- D-glucose-6-phosphate ⇌ beta-D-Glucose 6-phosphate in the cytosol. Glucose-6-Phosphate Isomerase (EC 5.1.3.15, 5.3.1.9), encoded by hpc:HPPC_05680.
- beta-D-Glucose 6-phosphate ⇌ D-fructose-6-phosphate in the cytosol. Glucose-6-Phosphate Isomerase (EC 5.3.1.9), encoded by hpc:HPPC_05680.
- Ethanol + NAD ⇌ NADH + H+ + Acetaldehyde in the cytosol. ALCOHOL-DEHYDROG-RXN (EC 1.1.1.1, 1.1.1.71), encoded by hya:HY04AAS1_1631.
- Glucose-1-phosphate ⇌ D-glucose-6-phosphate in the cytosol. Phosphoglucomutase (EC 5.4.2.2, 5.4.2.5), encoded by hpc:HPPC_06270 or stur:STURON_00823.
- 1,6-di-O-phosphonato-beta-D-fructofuranose ⇌ Glycerone-phosphate + Glyceraldehyde3-phosphate in the cytosol. 1,6-Diphosphofructose aldolase (EC 4.1.2.13), encoded by hpc:HPPC_00890.
- Glyceraldehyde3-phosphate ⇌ Glycerone-phosphate in the cytosol. Triosephosphate Isomerase (EC 5.3.1.1), encoded by hpc:HPPC_00970.
- NAD + Phosphate + Glyceraldehyde3-phosphate ⇌ NADH + H+ + 1,3-Bisphospho-D-glycerate in the cytosol. 3-phosphoglyceraldehyde dehydrogenase (EC 1.2.1.12, 1.2.1.59), encoded by hpc:HPPC_06625 or hpc:HPPC_04640.
- ATP + 3-Phosphoglycerate ⇌ ADP + 1,3-Bisphospho-D-glycerate in the cytosol. 3-PGK (EC 2.7.2.3), encoded by hpc:HPPC_06620.
- 3-Phosphoglycerate ⇌ 2-Phospho-D-glycerate in the cytosol. 2-Phospho-D-glycerate 2,3-phosphomutase (EC 5.4.2.1, 5.4.2.11, 5.4.2.12), encoded by hpc:HPPC_04925.
- 2-Phospho-D-glycerate ⇌ H2O + Phosphoenolpyruvate in the cytosol. 14-3-2-protein (EC 4.2.1.11), encoded by hpc:HPPC_00785.